AGORA2 Acinetobacter baumannii AB TG2018: Sulfur metabolism
Organism: Acinetobacter baumannii AB TG2018
8 reactions and 10 genes.

1. Adenosine phosphosulfate reductase (Menaquinol) (APSRmq), EC 1.8.4.8
   Menaquinol 8 + Phosphoadenosine phosphosulfate -> 2 proton + Menaquinone 8 + adenosine 3,5-bismonophosphate(4-) + Sulfite  (cytosol)
   Genes: 1221274.3.1234_12.peg

2. AMP,sulfite:(FAD) oxidoreductase (AMPSO3OX), EC 1.8.99.2
   AMP + Flavin adenine dinucleotide oxidized + 2 proton + Sulfite <-> 5-adenylyl sulfate(2-) + Flavin adenine dinucleotide reduced  (cytosol)
   Genes: B771_RS0112105 and B771_RS0112100

3. sulfite reductase (NADPH2) (SULRi), EC 1.8.1.2
   5 proton + 3 Nicotinamide adenine dinucleotide phosphate - reduced + Sulfite -> 3 Water + Hydrogen sulfide + 3 Nicotinamide adenine dinucleotide phosphate  (cytosol)
   Genes: 1221274.3.2180_14.peg

4. Sulfate adenyltransferase (SADT2), EC 2.7.7.4
   ATP + GTP + Water + sulfate -> 5-adenylyl sulfate(2-) + GDP + hydrogenphosphate + Diphosphate  (cytosol)
   Genes: B771_RS0104220 and B771_RS0104215

5. Taurine dioxygenase (TAUDO), EC 1.14.11.17
   2-Oxoglutarate + O2 + Taurine -> Aminoacetaldehyde + Carbon dioxide + proton + Sulfite + Succinate  (cytosol)
   Genes: B771_RS0107300

6. FMN-dependent monooxygenase taurine (TFMO2)
   Reduced FMN + O2 + Taurine -> Aminoacetaldehyde + FMN + Water + proton + Sulfite  (cytosol)
   Genes: B771_RS0113080

7. AMP,sulfite:thioredoxin-disulfide oxidoreductase(adenosine-5-phosphosulfate-forming) (PAAMOR), EC 1.8.4.10
   Water + Phosphoadenosine phosphosulfate + Reduced thioredoxin -> AMP + 2 proton + hydrogenphosphate + Sulfite + Oxidized thioredoxin  (cytosol)
   Genes: B771_RS0106460 and B771_RS0106460

8. Thioredoxin reductase (EC 1.8.1.9) (TRDRr)
   proton + Nicotinamide adenine dinucleotide phosphate - reduced + Oxidized thioredoxin <-> Nicotinamide adenine dinucleotide phosphate + Reduced thioredoxin  (cytosol)
   Genes: B771_RS0117175